One subsystem of The Consensus Genome-Scale Metabolic Model of Yeast (hongzhonglu/digital_cell_course), a genome-scale metabolic model of Saccharomyces cerevisiae S288C: 7 reactions and 11 genes.

- H+ + NADH + phenylacetaldehyde -> 2-phenylethanol + NAD in the mitochondrion. aldehyde dehydrogenase (2-phenylethanol, NAD) (EC 1.1.1.1), encoded by ADH4 [YGL256W] or ADH3 [YMR083W]. PMID 12499363.
- H+ + keto-phenylpyruvate -> CO2 + phenylacetaldehyde in the cytoplasm. phenylpyruvate decarboxylase (EC 4.1.1.43), encoded by ARO10 [YDR380W]. PMID 12902239. MetaNetX ID curated (PR #220)
- H+ + NADH + phenylacetaldehyde -> 2-phenylethanol + NAD in the cytoplasm. aldehyde dehydrogenase (2-phenylethanol, NAD) (EC 1.1.1.-, 1.1.1.1, 1.1.1.284), encoded by ADH5 [YBR145W] or SFA1 [YDL168W] or ADH1 [YOL086C]. PMID 12702265.
- H+ + NADPH + phenylacetaldehyde -> 2-phenylethanol + NADP(+) in the cytoplasm. aldehyde dehydrogenase (2-phenylethanol, NADP) (EC 1.1.1.2), encoded by ADH7 [YCR105W] or ADH6 [YMR318C]. PMID 11742541, 12423374.
- H2O + NAD + phenylacetaldehyde -> 2 H+ + NADH + phenylacetic acid in the cytoplasm. aldehyde dehydrogenase (phenylacetaldehyde, NAD) (EC 1.2.1.3), encoded by ALD3 [YMR169C] or ALD2 [YMR170C]. PMID 8801420.
- H2O + 2-Phenylacetamide <-> ammonium + phenylacetic acid in the cytoplasm. 2-phenylacetamide amidohydrolase (EC 3.5.1.4), encoded by AMD2 [YDR242W]. added after new annotation (PR #142)
- H+ + phenylacetic acid -> 4-hydroxyphenyl acetate in the cytoplasm. R06790, no gene assigned. metabolites observed in metabolomics data (PR #156) | MetaNetX ID curated (PR #220)

Genes: ADH5, SFA1, ADH1, ADH4, ADH3, ADH7, ADH6, ALD3, ALD2, ARO10, AMD2

Subsystem: Phenylalanine metabolism